palmitate biosynthesis II (bacteria and plants) in an organism or community that the file does not name
Subsystem of BPE_RA11 (Devlin-Moyer/macaw), a genome-scale metabolic model of an organism or community that the file does not name. It holds 15 reactions and 10 genes.

1. (R)-3-hydroxydecanoyl-[acp] dehydratase;(3R)-3-hydroxydecanoyl-[acp] dehydratase;(3R)-3-hydroxydecanoyl-[acyl-carrier protein] dehydratase;3-hydroxydecanoyl-[acyl-carrier-protein] dehydratase;(R)3-hydroxydecenoyl-[acp]-[acyl-carrier protein]hydro-lyase (trans-Delta2-decenoyl-[acyl-carrier-protein]-forming);3-hydroxydecanoyl-[acp] dehydrase (RXN-9655), EC 2.3.1.86, 2.3.1.85, 4.2.1.59
   (R)-3-Hydroxydecanoyl-[acyl-carrier protein] → O-(S-2E-decenoylpantetheine-4'-phosphoryl)-L-serine residue + H2O  (system)
   Genes: BP1430

2. decanoyl-[acp] reductase;decanoyl-[acyl-carrier-protein] reductase (RXN-9660), EC 1.3.1.9
   NADH + H+ + O-(S-2E-decenoylpantetheine-4'-phosphoryl)-L-serine residue → Decanoyl-ACP + NAD+  (system)
   Genes: BP1002 or BP3215

3. (R)-3-hydroxymyristoyl-[acp] dehydratase;3-hydroxymyristoyl-[acyl-carrier protein] dehydratase;(R)3-hydroxymyristoyl-[acp]-[acyl-carrier protein]hydro-lyase (trans-tetradeca-2-enoyl-[acyl-carrier-protein]-forming);(3R)-3-hydroxymyristoyl-[acyl-carrier protein] dehydratase (RXN-9537), EC 2.3.1.86, 2.3.1.85, 4.2.1.59
   HMA → (2E)-Tetradecenoyl-[acp] + H2O  (system)
   Genes: BP1430

4. myristoyl-[acp] reductase;myristoyl-[acyl-carrier-protein] reductase (RXN-9662), EC 1.3.1.9
   NADH + H+ + (2E)-Tetradecenoyl-[acp] → Myristoyl-ACP + NAD+  (system)
   Genes: BP1002 or BP3215

5. (3R)-3-hydroxypalmitoyl-[acyl-carrier protein] dehydratase;3-hydroxypalmitoyl-[acp] dehydratase;3-hydroxypalmitoyl-ACP dehydratase;(R)-3-hydroxypalmitoyl-ACP dehydratase (4.2.1.61-RXN), EC 2.3.1.86, 2.3.1.85, 4.2.1.59
   O-(S-3R-hydroxyhexadecanoylpantetheine-4'-phosphoryl)-L-serine residue → (2E)-Hexadecenoyl-[acp] + H2O  (system)
   Genes: BP1430
   Evidence: PMID 4881058

6. palmitoyl-[acyl-carrier-protein] reductase;palmitoyl-[acp] reductase (RXN-9663), EC 1.3.1.9
   (2E)-Hexadecenoyl-[acp] + NADH + H+ → NAD+ + Palmitoyl-ACP  (system)
   Genes: BP1002 or BP3215

7. acetoacetyl-[acyl-carrier-protein]:NADPH+ oxidoreductase;acetoacyl-[acp] reductase;3-oxoacyl-[acyl-carrier-protein] reductase;acetoacetyl-[acyl-carrier protein] reductase;acetoacetyl-[acp] reductase (RXN-9514), EC 2.3.1.86, 2.3.1.85, 1.1.1.100
   Acetoacetyl-ACP + NADPH + H+ → Beta-3-hydroxybutyryl-ACPs + NADP+  (system)
   Genes: BP0813 or BP1128 or BP1132 or BP1222 or BP1668 or BP1785 or BP2441

8. (R)-3-hydroxybutanoyl-[acp] dehydratase;3-hydroxyacyl-ACP dehydratase, mitochondrial;(R)-3-hydroxybutanoyl-[acyl-carrier protein] hydro-lyase;(3R)-3-hydroxybutanoyl-[acyl-carrier-protein] dehydrase;(3R)-3-hydroxybutanoyl-[acyl-carrier protein] dehydratase (4.2.1.58-RXN), EC 2.3.1.86, 2.3.1.85, 4.2.1.59
   Beta-3-hydroxybutyryl-ACPs → Crotonyl-ACPs + H2O  (system)
   Genes: BP1430

9. crotonyl-[acp] reductase;crotonyl-[acyl-carrier-protein] reductase (NADH) (RXN-9657), EC 1.3.1.9
   Crotonyl-ACPs + NADH + H+ → Butyryl-ACP + NAD+  (system)
   Genes: BP1002 or BP3215

10. (3R)-3-hydroxyhexanoyl-[acyl-carrier protein] dehydratase;(R)-3-hydroxyhexanoyl-[acp] dehydratase;(R)3-hydroxyhexanoyl-[acp]-[acyl-carrier protein]hydro-lyase (trans-hex-2-enoyl-[acyl-carrier-protein]-forming) (RXN-9520), EC 2.3.1.86, 2.3.1.85, 4.2.1.59
   D-3-Hydroxyhexanoyl-[acp] → (2E)-Hexenoyl-[acp] + H2O  (system)
   Genes: BP1430

11. hexanoyl-[acp] reductase;hexanoyl-[acyl-carrier-protein] reductase (RXN-9658), EC 1.3.1.9
   (2E)-Hexenoyl-[acp] + NADH + H+ → Hexanoyl-ACP + NAD+  (system)
   Genes: BP1002 or BP3215

12. (R)-3-hydroxydodecanoyl-[acp] dehydratase;(R)3-hydroxydodecanoyl-[acp]-[acyl-carrier protein]hydro-lyase (trans-dodeca-2-enoyl-[acyl-carrier-protein]-forming);(3R)-3-hydroxydodecanoyl dehydratase;3-hydroxydodecanoyl-[acyl-carrier protein] dehydratase;(3R)-3-hydroxydodecanoyl-[acyl-carrier protein] dehydratase (RXN-9533), EC 2.3.1.86, 2.3.1.85, 4.2.1.59
   D-3-Hydroxydodecanoyl-[acp] → (2E)-Dodecenoyl-[acp] + H2O  (system)
   Genes: BP1430

13. dodecanoyl-[acyl-carrier-protein] reductase;dodecanoyl-[acp] reductase;dodeconyl-[acp] reductase (RXN-9661), EC 1.3.1.9
   (2E)-Dodecenoyl-[acp] + NADH + H+ → Dodecanoyl-ACP + NAD+  (system)
   Genes: BP1002 or BP3215

14. 3-hydroxyoctanoyl-[acp] dehydratase;(R)3-hydroxyoctanoyl-[acp]-[acyl-carrier protein]hydro-lyase (trans-oct-2-enoyl-[acyl-carrier-protein]-forming);(3R)-3-hydroxyoctanoyl-[acyl-carrier protein] dehydratase;3-hydroxyoctanoyl-[acyl-carrier-protein] dehydratase;(R)-3-hydroxyoctanoyl-[acp]dehydratase (4.2.1.59-RXN), EC 2.3.1.86, 2.3.1.85, 4.2.1.59
   3-Hydroxy-octanoyl-ACPs → (2E)-Octenoyl-[acp] + H2O  (system)
   Genes: BP1430

15. octanoyl-[acp] reductase;octanoyl-[acyl-carrier-protein] reductase (RXN-9659), EC 1.3.1.9
   (2E)-Octenoyl-[acp] + NADH + H+ → NAD+ + Octanoyl-ACP  (system)
   Genes: BP1002 or BP3215

Genes: BP1430, BP1002, BP3215, BP0813, BP1128, BP1132, BP1222, BP1668, BP1785, BP2441